Path2Models BMID000000140793: Fatty acid elongation
Organism: Methylibium petroleiphilum (strain PM1)
25 reactions and 17 genes.
The model assigns no subsystems; reactions are grouped by the KEGG pathway of their KEGG reaction, so a group may be only a fragment of its pathway. Arrows are two-way because the pipeline did not curate directions.

reaction | equation | compartment | EC | gene rule | PMID
butanoyl-CoA:acetyl-CoA C-butanoyltransferase | CoA + 3-oxohexanoyl-CoA <=> acetyl-CoA(4-) + butanoyl-CoA | intracellular | 2.3.1.155, 2.3.1.16, 2.3.1.9 | Mpe_A1536 or Mpe_A1776 or Mpe_A1869 or Mpe_A3367 or Mpe_A0416 or Mpe_A0879 | -
Hexanoyl-CoA:acetyl-CoA C-acyltransferase | CoA + 3-oxooctanoyl-CoA <=> acetyl-CoA(4-) + hexanoyl-CoA | intracellular | 2.3.1.155, 2.3.1.16, 2.3.1.9 | Mpe_A0416 or Mpe_A0879 | -
Octanoyl-CoA:acetyl-CoA C-acyltransferase | CoA + 3-oxodecanoyl-CoA <=> acetyl-CoA(4-) + octanoyl-CoA(4-) | intracellular | 2.3.1.155, 2.3.1.16, 2.3.1.9 | Mpe_A0416 or Mpe_A0879 | -
Decanoyl-CoA:acetyl-CoA C-acyltransferase | CoA + 3-oxolauroyl-CoA <=> acetyl-CoA(4-) + decanoyl-CoA | intracellular | 2.3.1.155, 2.3.1.16, 2.3.1.9 | Mpe_A0416 or Mpe_A0879 | -
Lauroyl-CoA:acetyl-CoA C-acyltransferase | CoA + 3-oxotetradecanoyl-CoA <=> acetyl-CoA(4-) + lauroyl-CoA(4-) | intracellular | 2.3.1.155, 2.3.1.16, 2.3.1.9 | Mpe_A0416 or Mpe_A0879 | -
myristoyl-CoA:acetylCoA C-myristoyltransferase | CoA + 3-oxopalmitoyl-CoA(4-) <=> acetyl-CoA(4-) + myristoyl-CoA(4-) | intracellular | 2.3.1.155, 2.3.1.16, 2.3.1.9 | Mpe_A0416 or Mpe_A0879 | -
trans-Tetradec-2-enoyl-CoA reductase | H(+) + NADPH + trans-tetradec-2-enoyl-CoA <=> myristoyl-CoA(4-) + NADP(+) | intracellular | 1.3.1.38, 1.3.1.8 | Mpe_A1953 | -
hexadecanoyl-CoA:NADP+ trans-2-oxidoreductase | H(+) + (E)-hexadec-2-enoyl-CoA + NADPH <=> NADP(+) + palmitoyl-CoA | intracellular | 1.3.1.38, 1.3.1.8 | Mpe_A1953 | -
trans-Dodec-2-enoyl-CoA reductase | H(+) + NADPH + trans-dodec-2-enoyl-CoA(4-) <=> lauroyl-CoA(4-) + NADP(+) | intracellular | 1.3.1.38, 1.3.1.8 | Mpe_A1953 | -
trans-Dec-2-enoyl-CoA reductase | H(+) + trans-dec-2-enoyl-CoA + NADPH <=> decanoyl-CoA + NADP(+) | intracellular | 1.3.1.38, 1.3.1.8 | Mpe_A1953 | -
trans-Oct-2-enoyl-CoA reductase | H(+) + NADPH + trans-oct-2-enoyl-CoA <=> octanoyl-CoA(4-) + NADP(+) | intracellular | 1.3.1.38, 1.3.1.8 | Mpe_A1953 | -
trans-Hex-2-enoyl-CoA reductase | H(+) + NADPH + trans-hex-2-enoyl-CoA <=> NADP(+) + hexanoyl-CoA | intracellular | 1.3.1.38, 1.3.1.8 | Mpe_A1777 or Mpe_A1953 | -
Palmitoyl-CoA hydrolase | H2O + palmitoyl-CoA <=> H(+) + palmitate + CoA | intracellular | 3.1.2.2, 3.1.2.22 | Mpe_A0438 or Mpe_A1815 or Mpe_A0353 or Mpe_A2687 or Mpe_A3572 | -
(S)-hydroxyhexanoyl-CoA:NAD+ oxidoreductase | H(+) + NADH(2-) + 3-oxohexanoyl-CoA <=> (S)-3-hydroxyhexanoyl-CoA + NAD(+) | intracellular | 1.1.1.211, 1.1.1.35 | Mpe_A0417 or Mpe_A1775 | -
(S)-Hydroxyhexanoyl-CoA hydro-lyase | H2O + trans-hex-2-enoyl-CoA <=> (S)-3-hydroxyhexanoyl-CoA | intracellular | 4.2.1.-, 4.2.1.17, 4.2.1.74 | Mpe_A0597 | -
(S)-hydroxyoctanoyl-CoA:NAD+ oxidoreductase | H(+) + NADH(2-) + 3-oxooctanoyl-CoA <=> (S)-3-hydroxyoctanoyl-CoA + NAD(+) | intracellular | 1.1.1.211, 1.1.1.35 | Mpe_A0417 or Mpe_A1775 | -
(S)-Hydroxyoctanoyl-CoA hydro-lyase | H2O + trans-oct-2-enoyl-CoA <=> (S)-3-hydroxyoctanoyl-CoA | intracellular | 4.2.1.17, 4.2.1.74 | Mpe_A0597 | -
(S)-hydroxydecanoyl-CoA:NAD+ oxidoreductase | H(+) + NADH(2-) + 3-oxodecanoyl-CoA <=> (S)-3-hydroxydecanoyl-CoA + NAD(+) | intracellular | 1.1.1.211, 1.1.1.35 | Mpe_A0417 or Mpe_A1775 | -
(S)-Hydroxydecanoyl-CoA hydro-lyase | H2O + trans-dec-2-enoyl-CoA <=> (S)-3-hydroxydecanoyl-CoA | intracellular | 4.2.1.17, 4.2.1.74 | Mpe_A0597 or MetaCyc_GHBE_3723_MONOMER | -
(S)-3-hydroxydodecanoyl-CoA:NAD+ oxidoreductase | H(+) + NADH(2-) + 3-oxolauroyl-CoA <=> (S)-3-hydroxylauroyl-CoA + NAD(+) | intracellular | 1.1.1.211, 1.1.1.35 | Mpe_A0417 or Mpe_A1775 | -
(S)-3-Hydroxydodecanoyl-CoA hydro-lyase | H2O + trans-dodec-2-enoyl-CoA(4-) <=> (S)-3-hydroxylauroyl-CoA | intracellular | 4.2.1.17, 4.2.1.74 | Mpe_A0597 | -
(S)-3-Hydroxytetradecanoyl-CoA:NAD+ oxidoreductase | H(+) + NADH(2-) + 3-oxotetradecanoyl-CoA <=> (S)-3-hydroxytetradecanoyl-CoA + NAD(+) | intracellular | 1.1.1.211, 1.1.1.35 | Mpe_A0417 or Mpe_A1775 | -
(S)-3-Hydroxytetradecanoyl-CoA hydro-lyase | H2O + trans-tetradec-2-enoyl-CoA <=> (S)-3-hydroxytetradecanoyl-CoA | intracellular | 4.2.1.17, 4.2.1.74 | Mpe_A0597 | -
(S)-3-Hydroxyhexadecanoyl-CoA:NAD+ oxidoreductase | H(+) + NADH(2-) + 3-oxopalmitoyl-CoA(4-) <=> NAD(+) + (S)-3-hydroxypalmitoyl-CoA | intracellular | 1.1.1.211, 1.1.1.35 | Mpe_A0417 or Mpe_A1775 | -
(S)-3-Hydroxyhexadecanoyl-CoA hydro-lyase | H2O + (E)-hexadec-2-enoyl-CoA <=> (S)-3-hydroxypalmitoyl-CoA | intracellular | 4.2.1.17, 4.2.1.74 | Mpe_A0597 | -